Pathway: Sulfur cycle - Nannochloropsis gaditana
KEGG pathway ngd01320
Organism: Nannochloropsis gaditana (Eukaryotes > Protists > Stramenopiles > Eustigmatophytes)
Derived from the reference map by orthology, which does not show that the pathway is active here.
Class: Pathway map

## Reactions
- Sulfate => Adenylyl sulfate. ATP + Sulfate <=> Diphosphate + Adenylyl sulfate (R00529, EC 2.7.7.4). Catalysed by sulfate adenylyltransferase: MET3 (NGA_0133300).
- Hydrogen sulfide => L-Cysteine. O-Acetyl-L-serine + Hydrogen sulfide <=> L-Cysteine + Acetate (R00897, EC 2.5.1.47). Catalysed by O-acetylhomoserine/O-acetylserine sulfhydrylase: METY (NGA_0455600).
